Galactose metabolism in Arthrobacter chlorophenolicus (strain A6 / ATCC 700700 / DSM 12829 / JCM 12360)
Subsystem of Path2Models BMID000000141530, a genome-scale metabolic model of Arthrobacter chlorophenolicus (strain A6 / ATCC 700700 / DSM 12829 / JCM 12360). It holds 27 reactions and 35 genes.
The model assigns no subsystems; reactions are grouped by the KEGG pathway of their KEGG reaction, so a group may be only a fragment of its pathway. Arrows are two-way because the pipeline did not curate directions.

1. alpha-D-Glucose 1-phosphate 1,6-phosphomutase, EC 5.4.2.10, 5.4.2.2, 5.4.2.5, 5.4.2.6, 5.4.2.8
   alpha-D-glucose 6-phosphate(2-) <-> alpha-D-glucose 1-phosphate(2-)  (intracellular)
   Genes: Achl_0267 or MetaCyc_GH1A_270_MONOMER or MetaCyc_GH1A_1331_MONOMER

2. UTP:alpha-D-glucose-1-phosphate uridylyltransferase, EC 2.7.7.9
   H(+) + diphosphate(3-) + UDP-D-glucose(2-) <-> H(+) + UTP (3-) + alpha-D-glucose 1-phosphate(2-)  (intracellular)
   Genes: Achl_2571 or Achl_2907 or Achl_2953 or MetaCyc_GH1A_2624_MONOMER or MetaCyc_GH1A_2964_MONOMER or MetaCyc_GH1A_3010_MONOMER

3. UDP-glucose:alpha-D-galactose-1-phosphate uridylyltransferase, EC 2.7.7.12
   alpha-D-galactose 1-phosphate(2-) + UDP-D-glucose(2-) <-> alpha-D-glucose 1-phosphate(2-) + UDP-alpha-D-galactose  (intracellular)
   Genes: Achl_1234 or MetaCyc_GH1A_1257_MONOMER

4. UDP-glucose 4-epimerase, EC 5.1.3.2
   UDP-D-glucose(2-) <-> UDP-alpha-D-galactose  (intracellular)
   Genes: Achl_2530 or Achl_2911 or Achl_3558 or Achl_3897 or MetaCyc_GH1A_708_MONOMER or MetaCyc_GH1A_2582_MONOMER or MetaCyc_GH1A_2968_MONOMER

5. UTP:alpha-D-galactose-1-phosphate uridylyltransferase, EC 2.7.7.10
   H(+) + diphosphate(3-) + UDP-alpha-D-galactose <-> H(+) + UTP (3-) + alpha-D-galactose 1-phosphate(2-)  (intracellular)
   Genes: Achl_1234

6. ATP:D-galactose 1-phosphotransferase, EC 2.7.1.6
   H(+) + alpha-D-galactose 1-phosphate(2-) + ADP <-> ATP + D-galactopyranose  (intracellular)
   Genes: Achl_1233

7. R03634, EC 3.2.1.22
   raffinose + D-galactopyranose <-> stachyose + H2O  (intracellular)
   Genes: Achl_1749

8. Stachyose fructohydrolase, EC 3.2.1.26
   stachyose + H2O <-> beta-D-fructofuranose + manninotriose  (intracellular)
   Genes: Achl_3793 or Achl_4624

9. R05549, EC 3.2.1.22
   melibiose + D-galactopyranose <-> manninotriose + H2O  (intracellular)
   Genes: Achl_1749

10. sucrose glucohydrolase, EC 3.2.1.10, 3.2.1.20, 3.2.1.26, 3.2.1.48
   sucrose + H2O <-> beta-D-fructofuranose + D-glucopyranose  (intracellular)
   Genes: Achl_0622 or Achl_2746 or Achl_3603

11. Raffinose fructohydrolase, EC 3.2.1.26
   H2O + raffinose <-> melibiose + beta-D-fructofuranose  (intracellular)
   Genes: Achl_3793 or Achl_4624

12. melibiose galactohydrolase, EC 3.2.1.20, 3.2.1.22
   melibiose + H2O <-> D-glucopyranose + D-galactopyranose  (intracellular)
   Genes: Achl_1749

13. Raffinose galactohydrolase, EC 3.2.1.22
   H2O + raffinose <-> sucrose + D-galactopyranose  (intracellular)
   Genes: Achl_1749

14. Galactosylglycerol galactohydrolase, EC 3.2.1.22
   H2O + 3-beta-D-galactosyl-sn-glycerol <-> alditol + D-galactopyranose  (intracellular)
   Genes: Achl_1749

15. Epimelibiose galactohydrolase, EC 3.2.1.22
   H2O + Epimelibiose <-> D-mannopyranose + D-galactopyranose  (intracellular)
   Genes: Achl_1749

16. Melibiitol galactohydrolase, EC 3.2.1.22
   H2O + 1-O-β-D-glucopyranosyl-D-mannitol <-> D-glucitol + D-galactopyranose  (intracellular)
   Genes: Achl_1749

17. 3-O-alpha-D-Galactosyl-1D-myo-inositol galactohydrolase, EC 3.2.1.22
   H2O + alpha-D-galactosyl-(1->3)-1D-myo-inositol <-> myo-inositol + D-galactopyranose  (intracellular)
   Genes: Achl_1749

18. Lactose galactohydrolase, EC 3.2.1.108, 3.2.1.23
   H2O + lactose <-> D-galactopyranose + alpha-D-glucose  (intracellular)
   Genes: Achl_3719

19. ATP:alpha-D-glucose 6-phosphotransferase, EC 2.7.1.1, 2.7.1.2
   H(+) + alpha-D-glucose 6-phosphate(2-) + ADP <-> ATP + alpha-D-glucose  (intracellular)
   Genes: Achl_1549 or Achl_3392 or Achl_1587

20. alpha-D-Glucose 6-phosphate phosphohydrolase, EC 3.1.3.9
   H2O + alpha-D-glucose 6-phosphate(2-) <-> phosphate + alpha-D-glucose  (intracellular)
   Genes: Achl_1549 or Achl_1587 or Achl_3392

21. Galactan galactohydrolase, EC 3.2.1.23
   H2O + galactan <-> galactan + D-galactopyranose  (intracellular)
   Genes: Achl_3125 or Achl_3570 or Achl_3719

22. UTP:D-Tagatose 6-phosphate 1-phosphotransferase, EC 2.7.1.11
   2 H(+) + D-tagatose 1,6-bisphosphate + UDP <-> UTP (3-) + D-tagatofuranose 6-phosphate(2-)  (intracellular)
   Genes: Achl_2715

23. ATP:D-tagatose-6-phosphate 1-phosphotransferase, EC 2.7.1.11, 2.7.1.144, 2.7.1.145, 2.7.1.56
   H(+) + D-tagatose 1,6-bisphosphate + ADP <-> ATP + D-tagatofuranose 6-phosphate(2-)  (intracellular)
   Genes: Achl_2715

24. CTP:D-Tagatose 6-phosphate 1-phosphotransferase, EC 2.7.1.11
   2 H(+) + D-tagatose 1,6-bisphosphate + CDP <-> CTP(3-) + D-tagatofuranose 6-phosphate(2-)  (intracellular)
   Genes: Achl_2715

25. ITP:D-Tagatose 6-phosphate 1-phosphotransferase, EC 2.7.1.11
   2 H(+) + D-tagatose 1,6-bisphosphate + IDP <-> ITP(3-) + D-tagatofuranose 6-phosphate(2-)  (intracellular)
   Genes: Achl_2715

26. UDP-D-galactopyranose furanomutase, EC 5.4.99.9
   UDP-alpha-D-galactose <-> UDP-alpha-D-galactofuranose  (intracellular)
   Genes: MetaCyc_GH1A_2474_MONOMER

27. N-acetyl-D-galactosamine 6-phosphate amidohydrolase, EC 3.5.1.25
   H2O + N-acetyl-D-galactosamine 6-phosphate <-> acetate + D-galactosamine 6-phosphate  (intracellular)
   Genes: MetaCyc_GH1A_3452_MONOMER or MetaCyc_GH1A_3484_MONOMER